Lactobacillus acidophilus strain ATCC 53544 (Tjmoutinho/Lactobacillus): Pentose and glucuronate interconversions
Organism: Lactobacillus acidophilus
7 reactions and 8 genes.
The model file names no subsystems; reactions are grouped by the subsystem or pathway that their identifiers have in BiGG, VMH, KEGG or MetaCyc, so a group may be only a fragment of its pathway.

1. D-xylose aldose-ketose-isomerase (rxn01044_c), EC 5.3.1.5
   Xylose <=> D-Lyxulose  (cytosol)
   Genes: 1579__SBML_DOTQSBML_DOT__peg_._1054

2. UTP:alpha-D-glucose-1-phosphate uridylyltransferase (rxn00213_c), EC 2.7.7.9
   UTP + Glucose-1-phosphate <=> PPi + UDP-glucose  (cytosol)
   Genes: 1579__SBML_DOTQSBML_DOT__peg_._70 or 1579__SBML_DOTQSBML_DOT__peg_._931

3. rxn05122 (rxn05122_c), EC 3.2.1.67
   H2O + Digalacturonate <=> 2 D-Galacturonate  (cytosol)
   Genes: 1579__SBML_DOTQSBML_DOT__peg_._577

4. L-ribulose-5-phosphate 3-epimerase (rxn02321_c), EC 5.-.-.-, 5.1.3.1, 5.1.3.22
   L-ribulose-5-phosphate <=> L-Xylulose 5-phosphate  (cytosol)
   Genes: 1579__SBML_DOTQSBML_DOT__peg_._1745

5. L-Arabitol:NADP+ 1-oxidoreductase (rxn01291_c), EC 1.1.1.21
   NADP + L-Lyxitol <=> NADPH + H+ + L-Arabinose  (cytosol)
   Genes: 1579__SBML_DOTQSBML_DOT__peg_._1326

6. L-Arabinose aldose-ketose-isomerase (rxn01292_c), EC 5.3.1.4
   L-Arabinose <=> L-Ribulose  (cytosol)
   Genes: 1579__SBML_DOTQSBML_DOT__peg_._1046

7. L-xylulose 1-phosphate glycolaldehyde-lyase (glycerone-phosphate-forming) (rxn01308_c), EC 4.1.2.19
   L-Xylulose 1-phosphate <=> Glycerone-phosphate + Glycolaldehyde  (cytosol)
   Genes: 1579__SBML_DOTQSBML_DOT__peg_._905